Nitrogen cycle - Novilysobacter ciconiae
KEGG pathway lcic01310
Organism: Novilysobacter ciconiae (Prokaryotes > Bacteria > other Gammaproteobacteria > Novilysobacter)
Genes are placed on KEGG's reference pathway by orthology. The organism may not use every step.
Only part of this genome's gene assignments is listed here.
Class: Pathway map

Denitrification, nitrate => nitrogen (module M00529, partly present)
(1) Nitrate => Nitrite. Reaction R00798.
(2) Nitrite => Nitric oxide. Nitric oxide + H2O + Ferricytochrome c <=> Nitrite + Ferrocytochrome c + H+ (R00783, EC 1.7.2.1). Catalysed by nitrite reductase (NO-forming): nirK (INQ41_07345), nirK (INQ41_11305). Alternatively: Nitric oxide + H2O + Oxidized azurin <=> Nitrite + Reduced azurin + H+ (R00785, EC 1.7.2.1). Catalysed by nitrite reductase (NO-forming): nirK.
(3) Nitric oxide => Nitrous oxide. 2 Nitric oxide + 2 Ferrocytochrome c + 2 H+ <=> Nitrous oxide + 2 Ferricytochrome c + H2O (R00294, EC 1.7.2.5). Catalysed by nitric oxide reductase subunit B: INQ41_11265.
(4) Nitrous oxide => Nitrogen. Nitrogen + 2 Ferricytochrome c + H2O <=> Nitrous oxide + 2 Ferrocytochrome c + 2 H+ (R02804, EC 1.7.2.4). Catalysed by nitrous-oxide reductase: nosZ (INQ41_05875).
